Fatty acid elongation in Homo sapiens
Subsystem of NCI_H522_Zielinski_2017_core (PhysiCelldFBA/dfba_sbml_models), a genome-scale metabolic model of Homo sapiens. It holds 4 reactions and 2 genes.
The model file names no subsystems; reactions are grouped by the subsystem or pathway that their identifiers have in BiGG, VMH, KEGG or MetaCyc, so a group may be only a fragment of its pathway.

- H+ + NADH + O2 + Palmitoyl-CoA (n-C16:0CoA) → 2 H2O + Hexadecenoyl-CoA (n-C16:1CoA) + NAD+ in the cytosol. palmitoyl-CoA desaturase (n-C16:0CoA -> n-C16:1CoA), encoded by SCD.
- 3 H+ + Malonyl-CoA + 2 NADPH + Palmitoyl-CoA (n-C16:0CoA) → CO2 + CoA + H2O + 2 NADP+ + Stearoyl-CoA (n-C18:0CoA) in the cytosol. fatty-acyl-CoA synthase (n-C18:0CoA) (EC 2.3.1.86), encoded by FASN.
- H+ + NADH + O2 + Stearoyl-CoA (n-C18:0CoA) → 2 H2O + NAD+ + Octadecenoyl-CoA (n-C18:1CoA) in the cytosol. stearoyl-CoA desaturase (n-C18:0CoA -> n-C18:1CoA), encoded by SCD.
- Acetyl-CoA + 20 H+ + 7 Malonyl-CoA + 14 NADPH → 7 CO2 + 8 CoA + 6 H2O + Hexadecanoate (n-C16:0) + 14 NADP+ in the cytosol. b-ketoacyl synthetase (palmitate, n-C16:0) (EC 2.3.1.41, 2.3.1.85), encoded by FASN.